A KEGG organism pathway
Organism: Acinetobacter sp. NCu2D-2 (Prokaryotes > Bacteria > other Gammaproteobacteria > Acinetobacter)
The steps and any description are KEGG's general ones. This genome's genes are matched to them by orthology.

[Reaction sequence 1]
(1) L-Glutamate => L-Glutamyl 5-phosphate. ATP + L-Glutamate <=> ADP + L-Glutamyl 5-phosphate (R00239, EC 2.7.2.11). Catalysed by glutamate 5-kinase: A3K93_04275.
(2) L-Glutamyl 5-phosphate => L-Glutamate 5-semialdehyde. L-Glutamate 5-semialdehyde + Orthophosphate + NADP+ <=> L-Glutamyl 5-phosphate + NADPH + H+ (R03313, EC 1.2.1.41). Catalysed by glutamate-5-semialdehyde dehydrogenase: A3K93_01670.
(3) L-Glutamate 5-semialdehyde <=> (S)-1-Pyrroline-5-carboxylate. L-Glutamate 5-semialdehyde <=> (S)-1-Pyrroline-5-carboxylate + H2O (R03314). Non-enzymatic.
(4) (S)-1-Pyrroline-5-carboxylate <=> L-Proline. L-Proline + NADP+ <=> (S)-1-Pyrroline-5-carboxylate + NADPH + H+ (R01251, EC 1.5.1.2). Catalysed by pyrroline-5-carboxylate reductase: A3K93_09800.

[Further reactions]
gamma-L-Glutamylputrescine => gamma-Glutamyl-gamma-aminobutyraldehyde. gamma-L-Glutamylputrescine + H2O + Oxygen <=> gamma-Glutamyl-gamma-aminobutyraldehyde + Ammonia + Hydrogen peroxide (R07415, EC 1.4.3.-). Catalysed by gamma-glutamylputrescine oxidase: A3K93_00570.
(S)-1-Pyrroline-5-carboxylate <=> L-Proline. L-Proline + NAD+ <=> (S)-1-Pyrroline-5-carboxylate + NADH + H+ (R01248, EC 1.5.1.2). Catalysed by pyrroline-5-carboxylate reductase: A3K93_09800.
4-Guanidinobutanamide => 4-Guanidinobutanoate. 4-Guanidinobutanamide + H2O <=> 4-Guanidinobutanoate + Ammonia (R03180, EC 3.5.1.4). Catalysed by amidase: A3K93_05750, amiE (A3K93_13165), A3K93_14195.
L-1-Pyrroline-3-hydroxy-5-carboxylate => Hydroxyproline. Hydroxyproline + NAD+ <=> L-1-Pyrroline-3-hydroxy-5-carboxylate + NADH + H+ (R03291, EC 1.5.1.2). Catalysed by pyrroline-5-carboxylate reductase: A3K93_09800.
L-1-Pyrroline-3-hydroxy-5-carboxylate => Hydroxyproline. Hydroxyproline + NADP+ <=> L-1-Pyrroline-3-hydroxy-5-carboxylate + NADPH + H+ (R03293, EC 1.5.1.2). Catalysed by pyrroline-5-carboxylate reductase: A3K93_09800.
L-erythro-4-Hydroxyglutamate => (4R)-4-Hydroxy-2-oxoglutarate. L-erythro-4-Hydroxyglutamate + 2-Oxoglutarate <=> (4R)-4-Hydroxy-2-oxoglutarate + L-Glutamate (R05052, EC 2.6.1.1). Catalysed by aspartate aminotransferase: A3K93_07870.

The pathway described above: Arginine and proline metabolism - Acinetobacter sp. NCu2D-2
KEGG pathway aciu00330
Class: Metabolism > Amino acid metabolism

[Modules complete in this genome]
Proline biosynthesis, glutamate => proline (M00015)
